Transport in Bacteroides uniformis ATCC 8492
Subsystem of Bacteroides uniformis ATCC 8492 (cgj-tang/MAMBO_MCMC_run), a genome-scale metabolic model of Bacteroides uniformis ATCC 8492. It holds 40 reactions and 31 genes.
The model file names no subsystems; reactions are grouped by the subsystem or pathway that their identifiers have in BiGG, VMH, KEGG or MetaCyc, so a group may be only a fragment of its pathway.

1. Adenosylcobalamin transport via ABC system (ADOCBLabc)
   Adenosylcobalamin [extracellular] + ATP [cytosol] + H2O [cytosol] -> Adenosylcobalamin [cytosol] + ADP [cytosol] + H+ [cytosol] + phosphate [cytosol]
   Genes: (0000000.0.peg.2878 and 0000000.0.peg.3966) or (0000000.0.peg.3965 and 0000000.0.peg.3966)

2. L-arabinose transport via proton symport (ARBt2r)
   L-arabinose [extracellular] + H+ [extracellular] <-> L-arabinose [cytosol] + H+ [cytosol]
   Genes: 0000000.0.peg.50

3. L-asparagine reversible transport via proton symport (ASNt2r)
   L-asparagine [extracellular] + H+ [extracellular] <-> L-asparagine [cytosol] + H+ [cytosol]

4. Cob(II)alamin transport via ABC system (CBL2abc)
   ATP [cytosol] + Cob(II)alamin [extracellular] + H2O [cytosol] -> ADP [cytosol] + Cob(II)alamin [cytosol] + H+ [cytosol] + phosphate [cytosol]
   Genes: (0000000.0.peg.2878 and 0000000.0.peg.3966) or (0000000.0.peg.3965 and 0000000.0.peg.3966)

5. cadmium transport out via ABC system (CD2abc1), EC 3.6.3.3, 3.6.3.46
   ATP [cytosol] + Cadmium [cytosol] + H2O [cytosol] -> ADP [cytosol] + Cadmium [extracellular] + H+ [cytosol] + phosphate [cytosol]
   Genes: 0000000.0.peg.2309 or 0000000.0.peg.337 or 0000000.0.peg.4054

6. Cellobiose transport via ATP transporter (CELLBabc)
   ATP [cytosol] + cellobiose [extracellular] + H2O [cytosol] -> ADP [cytosol] + cellobiose [cytosol] + H+ [cytosol] + phosphate [cytosol]

7. chromate transport out via proton antiport (CRO4t3)
   chromate [cytosol] + H+ [extracellular] <-> chromate [extracellular] + H+ [cytosol]
   Genes: (0000000.0.peg.1372 and 0000000.0.peg.1373) or (0000000.0.peg.850 and 0000000.0.peg.851)

8. iron (II) transport via ABC system (FE2abc)
   ATP [cytosol] + Fe2+ [extracellular] + H2O [cytosol] -> ADP [cytosol] + Fe2+ [cytosol] + H+ [cytosol] + phosphate [cytosol]
   Genes: 0000000.0.peg.3872

9. iron (III) transport via ABC system (FE3abc), EC 3.6.3.30
   ATP [cytosol] + Fe3+ [extracellular] + H2O [cytosol] -> ADP [cytosol] + Fe3+ [cytosol] + H+ [cytosol] + phosphate [cytosol]

10. iron (III) dicitrate transport via ABC system (FEDCabc)
   ATP [cytosol] + 2 Citrate [extracellular] + Fe3+ [extracellular] + H2O [cytosol] -> ADP [cytosol] + 2 Citrate [cytosol] + Fe3+ [cytosol] + H+ [cytosol] + phosphate [cytosol]
   Genes: 0000000.0.peg.2836

11. Galactitol transport via PEP:Pyr PTS (GALTpts)
   galactitol [extracellular] + Phosphoenolpyruvate [cytosol] -> Galactitol 1-phosphate [cytosol] + pyruvate [cytosol]
   Genes: 0000000.0.peg.203

12. galacturonate transport in via proton symport (GALURt2r)
   D-Galacturonate [cytosol] + H+ [cytosol] <-> D-Galacturonate [extracellular] + H+ [extracellular]
   Genes: 0000000.0.peg.205

13. glucuronate transport in via proton symport (GLCURt2r)
   D-glucuronate [extracellular] + H+ [extracellular] <-> D-glucuronate [cytosol] + H+ [cytosol]
   Genes: 0000000.0.peg.205

14. D-glucose transport via ABC system (GLCabc), EC 3.6.3.17
   ATP [cytosol] + D-glucose [extracellular] + H2O [cytosol] -> ADP [cytosol] + D-glucose [cytosol] + H+ [cytosol] + phosphate [cytosol]

15. hydrogen transport (H2td)
   Hydrogen [cytosol] <-> Hydrogen [extracellular]

16. Heme transport via ABC system (HEMEti), EC 3.6.3.41
   ATP [cytosol] + H2O [cytosol] + Protoheme [extracellular] -> ADP [cytosol] + H+ [cytosol] + Protoheme [cytosol] + phosphate [cytosol]

17. inosine transport in via proton symport, reversible (INSt2)
   H+ [extracellular] + Inosine [extracellular] <-> H+ [cytosol] + Inosine [cytosol]
   Genes: 0000000.0.peg.1704

18. lactose transport via ABC system (import) (LCTSabc)
   ATP [cytosol] + H2O [cytosol] + Lactose [extracellular] -> ADP [cytosol] + H+ [cytosol] + Lactose [cytosol] + phosphate [cytosol]

19. L-leucine reversible transport via proton symport (LEUt2r)
   H+ [extracellular] + L-leucine [extracellular] <-> H+ [cytosol] + L-leucine [cytosol]

20. maltose transport via ABC system (MALTabc), EC 3.6.3.19
   ATP [cytosol] + H2O [cytosol] + Maltose [extracellular] -> ADP [cytosol] + H+ [cytosol] + Maltose [cytosol] + phosphate [cytosol]

21. mannotriose transport via ABC transporter (MANTRabc)
   ATP [cytosol] + H2O [cytosol] + mannotriose (beta-1,4) [extracellular] -> ADP [cytosol] + H+ [cytosol] + mannotriose (beta-1,4) [cytosol] + phosphate [cytosol]

22. mannose transport via ABC transporter (MANabc)
   ATP [cytosol] + H2O [cytosol] + D-Mannose [extracellular] -> ADP [cytosol] + H+ [cytosol] + D-Mannose [cytosol] + phosphate [cytosol]

23. melibiose transport via ABC system (import) (MELIBabc)
   ATP [cytosol] + H2O [cytosol] + Melibiose [extracellular] -> ADP [cytosol] + H+ [cytosol] + Melibiose [cytosol] + phosphate [cytosol]

24. manganese transport in via proton symport (MNt2)
   H+ [extracellular] + Mn2+ [extracellular] -> H+ [cytosol] + Mn2+ [cytosol]
   Genes: 0000000.0.peg.2352

25. phenylacetate transport in via proton symporter (PACt2r)
   H+ [extracellular] + phenylacetate [extracellular] <-> H+ [cytosol] + phenylacetate [cytosol]

26. L-phenylalanine reversible transport via proton symport (PHEt2r)
   H+ [extracellular] + L-phenylalanine [extracellular] <-> H+ [cytosol] + L-phenylalanine [cytosol]

27. phosphate transport via ABC system (PIabc), EC 3.6.3.27
   ATP [cytosol] + H2O [cytosol] + phosphate [extracellular] -> ADP [cytosol] + H+ [cytosol] + 2 phosphate [cytosol]
   Genes: 0000000.0.peg.3757 and 0000000.0.peg.3758 and 0000000.0.peg.3759 and 0000000.0.peg.3760

28. Putrescine-ABC transport (PTRCabc), EC 3.6.3.31
   ATP [cytosol] + H2O [cytosol] + Putrescine [extracellular] -> ADP [cytosol] + H+ [cytosol] + phosphate [cytosol] + Putrescine [cytosol]
   Genes: 0000000.0.peg.2263 and 0000000.0.peg.2264 and 0000000.0.peg.2265 and 0000000.0.peg.2266

29. L-serine reversible transport via proton symport (SERt2r)
   H+ [extracellular] + L-serine [extracellular] <-> H+ [cytosol] + L-serine [cytosol]

30. sulfate transport in via proton symport (SO4t2)
   H+ [extracellular] + sulfate [extracellular] <-> H+ [cytosol] + sulfate [cytosol]
   Genes: 0000000.0.peg.1517 or 0000000.0.peg.766

31. spermidine transport via ABC system (SPMDabc), EC 3.6.3.31
   ATP [cytosol] + H2O [cytosol] + Spermidine [extracellular] -> ADP [cytosol] + H+ [cytosol] + phosphate [cytosol] + Spermidine [cytosol]
   Genes: 0000000.0.peg.2263 and 0000000.0.peg.2264 and 0000000.0.peg.2265 and 0000000.0.peg.2266

32. L-threonine reversible transport via proton symport (THRt2r)
   H+ [extracellular] + L-threonine [extracellular] <-> H+ [cytosol] + L-threonine [cytosol]

33. trehalose transport via PEP:Pyr PTS (TREpts), EC 2.7.1.69
   Phosphoenolpyruvate [cytosol] + Trehalose [extracellular] -> pyruvate [cytosol] + alpha,alpha-Trehalose 6-phosphate [cytosol]

34. L-tryptophan reversible transport via proton symport (TRPt2r)
   H+ [extracellular] + L-tryptophan [extracellular] <-> H+ [cytosol] + L-tryptophan [cytosol]

35. L-valine reversible transport via proton symport (VALt2r)
   H+ [extracellular] + L-valine [extracellular] <-> H+ [cytosol] + L-valine [cytosol]

36. zinc transport via ABC system (ZNabc), EC 3.6.3.5
   ATP [cytosol] + H2O [cytosol] + Zinc [extracellular] -> ADP [cytosol] + H+ [cytosol] + phosphate [cytosol] + Zinc [cytosol]
   Genes: 0000000.0.peg.312 and 0000000.0.peg.3614 and 0000000.0.peg.3615

37. Copper transport via ABC system (Cuabc), EC 3.6.3.4
   ATP [cytosol] + Cu2+ [extracellular] + H2O [cytosol] -> ADP [cytosol] + Cu2+ [cytosol] + H+ [cytosol] + phosphate [cytosol]
   Genes: 0000000.0.peg.2309 or 0000000.0.peg.337 or 0000000.0.peg.4054

38. Copper export via ATPase (Cut1), EC 3.6.3, 3.6.3.4
   ATP [cytosol] + Cu2+ [cytosol] + H2O [cytosol] -> ADP [cytosol] + Cu2+ [extracellular] + H+ [cytosol] + phosphate [cytosol]
   Genes: 0000000.0.peg.2309 or 0000000.0.peg.337 or 0000000.0.peg.4054

39. magnesium transport via ABC system (MG2abc), EC 3.6.3.2
   ATP [cytosol] + H2O [cytosol] + magnesium [extracellular] -> ADP [cytosol] + H+ [cytosol] + magnesium [cytosol] + phosphate [cytosol]

40. magnesium transport in/out via permease (no H+) (MGt5)
   magnesium [cytosol] <-> magnesium [extracellular]
   Genes: 0000000.0.peg.246